One subsystem of Gut microbiome atlas model msp_0163, a genome-scale metabolic model of Firmicutes bacterium CAG:227 (metagenomic species pangenome msp_0163): 12 reactions.
The model file names no subsystems; reactions are grouped by the subsystem or pathway that their identifiers have in BiGG, VMH, KEGG or MetaCyc, so a group may be only a fragment of its pathway.

reaction | equation | compartment | EC | gene rule | PMID
5'-deoxy-5-fluorocytidine aminohydrolase | NH3 + Doxifluridine → H2O + H+ + 5'-Deoxy-5-fluorocytidine | cytosol | 3.5.4.5 | - | -
5-fluorouridine:phosphate alpha-D-ribosyltransferase | Ribose 1-phosphate + 5-FU ⇌ Phosphate + H+ + 5-Fluorouridine | cytosol | 2.4.2.3 | - | -
ATP:5-fluorouridine 5'-phosphotransferase | ATP + 5-Fluorouridine ⇌ ADP + 5-Fluorouridine monophosphate | cytosol | 2.7.1.48 | - | -
5-fluorouridine monophosphate:diphosphate | PRPP + 5-FU → PPi + 5-Fluorouridine monophosphate | cytosol | 2.4.2.10 | - | -
ATP:5-fluorodeoxyuridine 5'-phosphotransferase | ATP + Floxuridine → ADP + 5-Fluorodeoxyuridine monophosphate | cytosol | 2.7.1.21 | - | -
6-mercaptopurin:oxygen oxidoreductase | 2 H2O + 2 O2 + Mercaptopurine → 2 H2O2 + 6-Thiourate | cytosol | 1.17.3.2 | - | -
6-thioinosine 5'-monophosphate:diphosphate | PRPP + Mercaptopurine ⇌ PPi + 6-Thioinosine 5'-monophosphate | cytosol | 2.4.2.8 | - | -
6-thioinosine 5'-monophosphate:NAD+ oxidoreductase | H2O + NAD + 6-Thioinosine 5'-monophosphate ⇌ NADH + H+ + 6-Thioxanthine 5'-monophosphate | cytosol | 1.1.1.205 | - | -
6-methylthiopurine 5'-monophosphate ribonucleotide:diphosphate | PRPP + 6-Methylmercaptopurine → PPi + 6-Methylthioinosine-5'-monophosphate | cytosol | 2.4.2.8 | - | -
6-thioguanosine monophosphate:diphosphate | PRPP + Thioguanine ⇌ PPi + 6-Thioguanosine monophosphate | cytosol | 2.4.2.8 | - | -
6-thioxanthine 5'-monophosphate:L-glutamine amido-ligase | PPi + AMP + L-Glutamate + H+ + 6-Thioguanosine monophosphate → H2O + ATP + L-Glutamine + 6-Thioxanthine 5'-monophosphate | cytosol | 6.3.5.2 | - | -
SN38 glucuronide glucuronosohydrolase | H2O + SN-38G → Glucuronate + SN-38 | cytosol | 3.2.1.31 | - | -

Subsystem: Drug metabolism - other enzymes